44742.4 (emmamglass/ProbioticsAndWomensHealth): Ascorbate and aldarate metabolism
Organism: Desulfovibrio fairfieldensis
4 reactions and 4 genes.
The model file names no subsystems; reactions are grouped by the subsystem or pathway that their identifiers have in BiGG, VMH, KEGG or MetaCyc, so a group may be only a fragment of its pathway.
Gene identifiers with a prefix, such as dfi:AXF13_02505, appear to be sequence matches in KEGG and can belong to other species.

- 5-Dehydro-4-deoxy-D-glucarate ⇌ Tartronate semialdehyde + Pyruvate in the cytosol. 5-Dehydro-4-deoxy-D-glucarate tartronate-semialdehyde-lyase (EC 4.1.2.20), encoded by dfi:AXF13_02505.
- Pyruvate + Tartronate semialdehyde ⇌ 2-Dehydro-3-deoxy-D-glucarate in the cytosol. rxn02346 (EC 4.1.2.20), encoded by dfi:AXF13_02505.
- L-Ascorbate 6-phosphate + H2O ⇌ 3-keto-L-gulonate-6-phosphate in the cytosol. L-ascorbate 6-phosphate lactonase (EC 3.1.1.-), encoded by pbor:BSF38_01738 or plen:EIM92_01785.
- L-Gulonolactone + H2O ⇌ Gulonate + H+ in the cytosol. L-Gulono-1,4-lactone lactonohydrolase (EC 3.1.1.17, 3.1.1.25), encoded by psl:Psta_4204.